119602.565 (emmamglass/ProbioticsAndWomensHealth): Nitrotoluene degradation
Organism: Streptococcus dysgalactiae subsp. equisimilis
3 reactions and 2 genes.
The model file names no subsystems; reactions are grouped by the subsystem or pathway that their identifiers have in BiGG, VMH, KEGG or MetaCyc, so a group may be only a fragment of its pathway.
The model names genes by KEGG entries, such as caph:CGC49_06600. These are probably homologs, not this organism's own genes.

reaction | equation | compartment | EC | gene rule | PMID
rxn07804 | Trinitrotoluene + 2 NADPH + 2 H+ ⇌ 4-Hydroxylamino-2,6-dinitrotoluene + H2O + 2 NADP | cytosol | 1.-.-.- | caph:CGC49_06600 or rup:DTQ70_14745 | -
rxn07807 | 2 NADH + 2 H+ + Trinitrotoluene ⇌ H2O + 2 NAD + 4-Hydroxylamino-2,6-dinitrotoluene | cytosol | 1.-.-.- | caph:CGC49_06600 or rup:DTQ70_14745 | -
rxn07832 | 2 NADH + 2 H+ + Trinitrotoluene ⇌ 2-Hydroxylamino-4,6-dinitrotoluene + H2O + 2 NAD | cytosol | 1.-.-.- | caph:CGC49_06600 or rup:DTQ70_14745 | -